Aliivibrio_sp_A23_bc67_testmultiplegenomes (TheMEMOLab/SalmonMicrobialGenomeAtlas_SMGA): D-Glutamine and D-glutamate metabolism
Organism: an organism or community that the file does not name
3 reactions and 3 genes.
The model file names no subsystems; reactions are grouped by the subsystem or pathway that their identifiers have in BiGG, VMH, KEGG or MetaCyc, so a group may be only a fragment of its pathway.

1. glutamate racemase, EC 5.1.1.3
   L-Glutamate <=> D-Glutamate  (cytosol)
   Genes: Aliivibrio_sp._A23_bc67__testmultiplegenomes.RAST.CDS.381

2. UDP N acetylmuramoyl L alanine D glutamate ligaseADP forming, EC 6.3.2.9
   ATP + D-Glutamate + UDP-N-acetylmuramoyl-L-alanine => H+ + ADP + Phosphate + UDP-N-acetylmuramoyl-L-alanyl-D-glutamate  (cytosol)
   Genes: Aliivibrio_sp._A23_bc67__testmultiplegenomes.RAST.CDS.599

3. UDP N acetylmuramate L alanine ligase ADP forming, EC 6.3.2.8
   ATP + L-Alanine + UDP-N-acetylmuramate => H+ + ADP + Phosphate + UDP-N-acetylmuramoyl-L-alanine  (cytosol)
   Genes: Aliivibrio_sp._A23_bc67__testmultiplegenomes.RAST.CDS.602

Genes: Aliivibrio_sp._A23_bc67__testmultiplegenomes.RAST.CDS.381, Aliivibrio_sp._A23_bc67__testmultiplegenomes.RAST.CDS.599, Aliivibrio_sp._A23_bc67__testmultiplegenomes.RAST.CDS.602